E_coli_UTI89 (behzadk/ParaGEM): Glycerophospholipid metabolism (part 2 of 2)
Organism: an organism or community that the file does not name
224 reactions and 28 genes.
The model file names no subsystems; reactions are grouped by the subsystem or pathway that their identifiers have in BiGG, VMH, KEGG or MetaCyc, so a group may be only a fragment of its pathway.

reaction | equation | compartment | EC | gene rule | PMID
LPLIPAL2A161: Lysophospholipase L2 (2-acylglycerophosphotidate, n-C16:1) | 2-hexadec-9-enoyl-sn-glycerol 3-phosphate + H2O → Glycerol 3-phosphate + 2 H+ + Hexadecenoate (n-C16:1) | cytosol | - | ABE09806_1 | -
LPLIPAL2A180: Lysophospholipase L2 (2-acylglycerophosphotidate, n-C18:0) | 2-octadecanoyl-sn-glycerol 3-phosphate + H2O → Glycerol 3-phosphate + 2 H+ + Octadecanoate (n-C18:0) | cytosol | 3.1.1.5 | ABE09806_1 | -
LPLIPAL2A181: Lysophospholipase L2 (2-acylglycerophosphotidate, n-C18:1) | 2-octadec-11-enoyl-sn-glycerol 3-phosphate + H2O → Glycerol 3-phosphate + 2 H+ + Octadecenoate (n-C18:1) | cytosol | - | ABE09806_1 | -
LPLIPAL2E120: Lysophospholipase L2 (2-acylglycerophosphoethanolamine, n-C12:0) | 2-Acyl-sn-glycero-3-phosphoethanolamine (n-C12:0) + H2O → Dodecanoate (n-C12:0) + Sn-Glycero-3-phosphoethanolamine + H+ | cytosol | - | ABE09806_1 | -
GPDDA2: Glycerophosphodiester phosphodiesterase (Glycerophosphoethanolamine) | Sn-Glycero-3-phosphoethanolamine + H2O → Ethanolamine + Glycerol 3-phosphate + H+ | cytosol | 3.1.4.46 | ABE07986_1 or ABE09385_1 | -
LPLIPAL2E140: Lysophospholipase L2 (2-acylglycerophosphoethanolamine, n-C14:0) | 2-Acyl-sn-glycero-3-phosphoethanolamine (n-C14:0) + H2O → Sn-Glycero-3-phosphoethanolamine + H+ + Tetradecanoate (n-C14:0) | cytosol | - | ABE09806_1 | -
LPLIPAL2E141: Lysophospholipase L2 (2-acylglycerophosphoethanolamine, n-C14:1) | 2-Acyl-sn-glycero-3-phosphoethanolamine (n-C14:1) + H2O → Sn-Glycero-3-phosphoethanolamine + H+ + Tetradecenoate (n-C14:1) | cytosol | - | ABE09806_1 | -
LPLIPAL2E160: Lysophospholipase L2 (2-acylglycerophosphoethanolamine, n-C16:0) | 2-Acyl-sn-glycero-3-phosphoethanolamine (n-C16:0) + H2O → Sn-Glycero-3-phosphoethanolamine + H+ + Hexadecanoate (n-C16:0) | cytosol | 3.1.1.5 | ABE07110_1 or ABE09806_1 | -
LPLIPAL2E161: Lysophospholipase L2 (2-acylglycerophosphoethanolamine, n-C16:1) | 2-Acyl-sn-glycero-3-phosphoethanolamine (n-C16:1) + H2O → Sn-Glycero-3-phosphoethanolamine + H+ + Hexadecenoate (n-C16:1) | cytosol | - | ABE09806_1 | -
LPLIPAL2E180: Lysophospholipase L2 (2-acylglycerophosphoethanolamine, n-C18:0) | 2-Acyl-sn-glycero-3-phosphoethanolamine (n-C18:0) + H2O → Sn-Glycero-3-phosphoethanolamine + H+ + Octadecanoate (n-C18:0) | cytosol | 3.1.1.5 | ABE07110_1 or ABE09806_1 | -
LPLIPAL2E181: Lysophospholipase L2 (2-acylglycerophosphoethanolamine, n-C18:1) | 2-Acyl-sn-glycero-3-phosphoethanolamine (n-C18:1) + H2O → Sn-Glycero-3-phosphoethanolamine + H+ + Octadecenoate (n-C18:1) | cytosol | - | ABE09806_1 | -
LPLIPAL2G120: Lysophospholipase L2 (2-acylglycerophosphoglycerol, n-C12:0) | 2-Acyl-sn-glycero-3-phosphoglycerol (n-C12:0) + H2O → Dodecanoate (n-C12:0) + Glycerophosphoglycerol + H+ | cytosol | - | ABE09806_1 | -
GPDDA4: Glycerophosphodiester phosphodiesterase (Glycerophosphoglycerol) | Glycerophosphoglycerol + H2O → Glycerol + Glycerol 3-phosphate + H+ | cytosol | 3.1.4.46 | ABE07986_1 or ABE09385_1 | -
LPLIPAL2G140: Lysophospholipase L2 (2-acylglycerophosphoglycerol, n-C14:0) | 2-Acyl-sn-glycero-3-phosphoglycerol (n-C14:0) + H2O → Glycerophosphoglycerol + H+ + Tetradecanoate (n-C14:0) | cytosol | - | ABE09806_1 | -
LPLIPAL2G141: Lysophospholipase L2 (2-acylglycerophosphoglycerol, n-C14:1) | 2-Acyl-sn-glycero-3-phosphoglycerol (n-C14:1) + H2O → Glycerophosphoglycerol + H+ + Tetradecenoate (n-C14:1) | cytosol | - | ABE09806_1 | -
LPLIPAL2G160: Lysophospholipase L2 (2-acylglycerophosphoglycerol, n-C16:0) | 2-Acyl-sn-glycero-3-phosphoglycerol (n-C16:0) + H2O → Glycerophosphoglycerol + H+ + Hexadecanoate (n-C16:0) | cytosol | - | ABE09806_1 | -
LPLIPAL2G161: Lysophospholipase L2 (2-acylglycerophosphoglycerol, n-C16:1) | 2-Acyl-sn-glycero-3-phosphoglycerol (n-C16:1) + H2O → Glycerophosphoglycerol + H+ + Hexadecenoate (n-C16:1) | cytosol | - | ABE09806_1 | -
LPLIPAL2G180: Lysophospholipase L2 (2-acylglycerophosphoglycerol, n-C18:0) | 2-Acyl-sn-glycero-3-phosphoglycerol (n-C18:0) + H2O → Glycerophosphoglycerol + H+ + Octadecanoate (n-C18:0) | cytosol | - | ABE09806_1 | -
LPLIPAL2G181: Lysophospholipase L2 (2-acylglycerophosphoglycerol, n-C18:1) | 2-Acyl-sn-glycero-3-phosphoglycerol (n-C18:1) + H2O → Glycerophosphoglycerol + H+ + Octadecenoate (n-C18:1) | cytosol | - | ABE09806_1 | -
PGPP120pp: Phosphatidylglycerol phosphate phosphatase (periplasm, n-C14:0) | H2O + Phosphatidylglycerophosphate (didodecanoyl, n-C12:0) → Phosphatidylglycerol (didodecanoyl, n-C12:0) + Phosphate | periplasm | 3.1.3.27 | ABE05942_1 or ABE07027_1 | -
CLPNS120pp: Cardiolipin synthase (periplasmic, n-C12:0) | 2 Phosphatidylglycerol (didodecanoyl, n-C12:0) ⇌ Cardiolipin (tetradodecanoyl, n-C12:0) + Glycerol | periplasm | - | ABE06276_1 or ABE06651_1 or ABE06927_1 | -
CLPNH120pp: Cardiolipin hydrolase (periplasm, n-C12:0) | Cardiolipin (tetradodecanoyl, n-C12:0) + H2O → H+ + 1,2-didodecanoyl-sn-glycerol 3-phosphate + Phosphatidylglycerol (didodecanoyl, n-C12:0) | periplasm | - | - | -
PLIPA1A120pp: Phospholipase A1 (phosphatidate, n-C12:0) (periplasm) | H2O + 1,2-didodecanoyl-sn-glycerol 3-phosphate → 2-dodecanoyl-sn-glycerol 3-phosphate + Dodecanoate (n-C12:0) | periplasm | 3.1.1.32 | ABE09801_1 | -
PLIPA2A120pp: Phospholipase A2 (phosphatidate, n-C12:0) (periplasm) | H2O + 1,2-didodecanoyl-sn-glycerol 3-phosphate → 1-dodecanoyl-sn-glycerol 3-phosphate + Dodecanoate (n-C12:0) + H+ | periplasm | 3.1.1.4 | ABE09801_1 | -
LPLIPAL1A120pp: Lysophospholipase L1 (2-acylglycerophosphotidate, n-C12:0) (periplasm) | 1-dodecanoyl-sn-glycerol 3-phosphate + H2O → Dodecanoate (n-C12:0) + Glycerol 3-phosphate + H+ | periplasm | 3.1.1.5 | ABE06030_1 | -
PLIPA1G120pp: Phospholipase A1 (phosphatidylglycerol, n-C12:0) (periplasm) | H2O + Phosphatidylglycerol (didodecanoyl, n-C12:0) → 2-Acyl-sn-glycero-3-phosphoglycerol (n-C12:0) + Dodecanoate (n-C12:0) + H+ | periplasm | - | ABE09801_1 | -
PLIPA2G120pp: Phospholipase A2 (phosphatidylglycerol, n-C12:0) (periplasm) | H2O + Phosphatidylglycerol (didodecanoyl, n-C12:0) → 1-Acyl-sn-glycero-3-phosphoglycerol (n-C12:0) + Dodecanoate (n-C12:0) + H+ | periplasm | - | ABE09801_1 | -
LPLIPAL1G120pp: Lysophospholipase L1 (2-acylglycerophosphoglycerol, n-C12:0) (periplasm) | 1-Acyl-sn-glycero-3-phosphoglycerol (n-C12:0) + H2O → Dodecanoate (n-C12:0) + Glycerophosphoglycerol + H+ | periplasm | - | ABE06030_1 | -
GPDDA4pp: Glycerophosphodiester phosphodiesterase (Glycerophosphoglycerol) | Glycerophosphoglycerol + H2O → Glycerol + Glycerol 3-phosphate + H+ | periplasm | 3.1.4.46 | ABE07986_1 | -
CLPNS140pp: Cardiolipin synthase (periplasmic, n-C14:0) | 2 Phosphatidylglycerol (ditetradecanoyl, n-C14:0) ⇌ Cardiolipin (tetratetradecanoyl, n-C14:0) + Glycerol | periplasm | - | ABE06276_1 or ABE06651_1 or ABE06927_1 | -
CLPNH140pp: Cardiolipin hydrolase (periplasm, n-C14:0) | Cardiolipin (tetratetradecanoyl, n-C14:0) + H2O → H+ + 1,2-ditetradecanoyl-sn-glycerol 3-phosphate + Phosphatidylglycerol (ditetradecanoyl, n-C14:0) | periplasm | - | - | -
PLIPA1A140pp: Phospholipase A1 (phosphatidate, n-C14:0) (periplasm) | H2O + 1,2-ditetradecanoyl-sn-glycerol 3-phosphate → 2-tetradecanoyl-sn-glycerol 3-phosphate + Tetradecanoate (n-C14:0) | periplasm | 3.1.1.32 | ABE09801_1 | -
PLIPA2A140pp: Phospholipase A2 (phosphatidate, n-C14:0) (periplasm) | H2O + 1,2-ditetradecanoyl-sn-glycerol 3-phosphate → 1-tetradecanoyl-sn-glycerol 3-phosphate + H+ + Tetradecanoate (n-C14:0) | periplasm | 3.1.1.4 | ABE09801_1 | -
LPLIPAL1A140pp: Lysophospholipase L1 (2-acylglycerophosphotidate, n-C14:0) (periplasm) | 1-tetradecanoyl-sn-glycerol 3-phosphate + H2O → Glycerol 3-phosphate + H+ + Tetradecanoate (n-C14:0) | periplasm | 3.1.1.5 | ABE06030_1 | -
PLIPA1G140pp: Phospholipase A1 (phosphatidylglycerol, n-C14:0) (periplasm) | H2O + Phosphatidylglycerol (ditetradecanoyl, n-C14:0) → 2-Acyl-sn-glycero-3-phosphoglycerol (n-C14:0) + H+ + Tetradecanoate (n-C14:0) | periplasm | - | ABE09801_1 | -
PLIPA2G140pp: Phospholipase A2 (phosphatidylglycerol, n-C14:0) (periplasm) | H2O + Phosphatidylglycerol (ditetradecanoyl, n-C14:0) → 1-Acyl-sn-glycero-3-phosphoglycerol (n-C14:0) + H+ + Tetradecanoate (n-C14:0) | periplasm | - | ABE09801_1 | -
LPLIPAL1G140pp: Lysophospholipase L1 (2-acylglycerophosphoglycerol, n-C14:0) (periplasm) | 1-Acyl-sn-glycero-3-phosphoglycerol (n-C14:0) + H2O → Glycerophosphoglycerol + H+ + Tetradecanoate (n-C14:0) | periplasm | - | ABE06030_1 | -
CLPNS141pp: Cardiolipin synthase (periplasmic, n-C14:1) | 2 Phosphatidylglycerol (ditetradec-7-enoyl, n-C14:1) ⇌ Cardiolipin (tetratetradec-7-enoyl, n-C14:1) + Glycerol | periplasm | - | ABE06276_1 or ABE06651_1 or ABE06927_1 | -
CLPNH141pp: Cardiolipin hydrolase (periplasm, n-C14:1) | Cardiolipin (tetratetradec-7-enoyl, n-C14:1) + H2O → H+ + 1,2-ditetradec-7-enoyl-sn-glycerol 3-phosphate + Phosphatidylglycerol (ditetradec-7-enoyl, n-C14:1) | periplasm | - | - | -
PLIPA1A141pp: Phospholipase A1 (phosphatidate, n-C14:1) (periplasm) | H2O + 1,2-ditetradec-7-enoyl-sn-glycerol 3-phosphate → 2-tetradec-7-enoyl-sn-glycerol 3-phosphate + Tetradecenoate (n-C14:1) | periplasm | 3.1.1.32 | ABE09801_1 | -
PLIPA2A141pp: Phospholipase A2 (phosphatidate, n-C14:1) (periplasm) | H2O + 1,2-ditetradec-7-enoyl-sn-glycerol 3-phosphate → 1-tetradec-7-enoyl-sn-glycerol 3-phosphate + H+ + Tetradecenoate (n-C14:1) | periplasm | 3.1.1.4 | ABE09801_1 | -
LPLIPAL1A141pp: Lysophospholipase L1 (2-acylglycerophosphotidate, n-C14:1) (periplasm) | 1-tetradec-7-enoyl-sn-glycerol 3-phosphate + H2O → Glycerol 3-phosphate + H+ + Tetradecenoate (n-C14:1) | periplasm | 3.1.1.5 | ABE06030_1 | -
PLIPA1G141pp: Phospholipase A1 (phosphatidylglycerol, n-C14:1) (periplasm) | H2O + Phosphatidylglycerol (ditetradec-7-enoyl, n-C14:1) → 2-Acyl-sn-glycero-3-phosphoglycerol (n-C14:1) + H+ + Tetradecenoate (n-C14:1) | periplasm | - | ABE09801_1 | -
PLIPA2G141pp: Phospholipase A2 (phosphatidylglycerol, n-C14:1) (periplasm) | H2O + Phosphatidylglycerol (ditetradec-7-enoyl, n-C14:1) → 1-Acyl-sn-glycero-3-phosphoglycerol (n-C14:1) + H+ + Tetradecenoate (n-C14:1) | periplasm | - | ABE09801_1 | -
LPLIPAL1G141pp: Lysophospholipase L1 (2-acylglycerophosphoglycerol, n-C14:1) (periplasm) | 1-Acyl-sn-glycero-3-phosphoglycerol (n-C14:1) + H2O → Glycerophosphoglycerol + H+ + Tetradecenoate (n-C14:1) | periplasm | - | ABE06030_1 | -
CLPNS160pp: Cardiolipin synthase (periplasmic, n-C16:0) | 2 Phosphatidylglycerol (dihexadecanoyl, n-C16:0) ⇌ Cardiolipin (tetrahexadecanoyl, n-C16:0) + Glycerol | periplasm | - | ABE06276_1 or ABE06651_1 or ABE06927_1 | -
CLPNH160pp: Cardiolipin hydrolase (periplasm, n-C16:0) | Cardiolipin (tetrahexadecanoyl, n-C16:0) + H2O → H+ + 1,2-dihexadecanoyl-sn-glycerol 3-phosphate + Phosphatidylglycerol (dihexadecanoyl, n-C16:0) | periplasm | - | - | -
PLIPA1A160pp: Phospholipase A1 (phosphatidate, n-C16:0) (periplasm) | H2O + 1,2-dihexadecanoyl-sn-glycerol 3-phosphate → 2-hexadecanoyl-sn-glycerol 3-phosphate + Hexadecanoate (n-C16:0) | periplasm | 3.1.1.32 | ABE09801_1 | -
PLIPA2A160pp: Phospholipase A2 (phosphatidate, n-C16:0) (periplasm) | H2O + 1,2-dihexadecanoyl-sn-glycerol 3-phosphate → 1-hexadecanoyl-sn-glycerol 3-phosphate + H+ + Hexadecanoate (n-C16:0) | periplasm | 3.1.1.4 | ABE09801_1 | -
LPLIPAL1A160pp: Lysophospholipase L1 (2-acylglycerophosphotidate, n-C16:0) (periplasm) | 1-hexadecanoyl-sn-glycerol 3-phosphate + H2O → Glycerol 3-phosphate + H+ + Hexadecanoate (n-C16:0) | periplasm | 3.1.1.5 | ABE06030_1 | -
PLIPA1G160pp: Phospholipase A1 (phosphatidylglycerol, n-C16:0) (periplasm) | H2O + Phosphatidylglycerol (dihexadecanoyl, n-C16:0) → 2-Acyl-sn-glycero-3-phosphoglycerol (n-C16:0) + H+ + Hexadecanoate (n-C16:0) | periplasm | - | ABE09801_1 | -
PLIPA2G160pp: Phospholipase A2 (phosphatidylglycerol, n-C16:0) (periplasm) | H2O + Phosphatidylglycerol (dihexadecanoyl, n-C16:0) → 1-Acyl-sn-glycero-3-phosphoglycerol (n-C16:0) + H+ + Hexadecanoate (n-C16:0) | periplasm | - | ABE09801_1 | -
LPLIPAL1G160pp: Lysophospholipase L1 (2-acylglycerophosphoglycerol, n-C16:0) (periplasm) | 1-Acyl-sn-glycero-3-phosphoglycerol (n-C16:0) + H2O → Glycerophosphoglycerol + H+ + Hexadecanoate (n-C16:0) | periplasm | - | ABE06030_1 | -
CLPNS161pp: Cardiolipin synthase (periplasmic, n-C16:1) | 2 Phosphatidylglycerol (dihexadec-9-enoyl, n-C16:1) ⇌ Cardiolipin (tetrahexadec-9-enoyl, n-C16:1) + Glycerol | periplasm | - | ABE06276_1 or ABE06651_1 or ABE06927_1 | -
CLPNH161pp: Cardiolipin hydrolase (periplasm, n-C16:1) | Cardiolipin (tetrahexadec-9-enoyl, n-C16:1) + H2O → H+ + 1,2-dihexadec-9-enoyl-sn-glycerol 3-phosphate + Phosphatidylglycerol (dihexadec-9-enoyl, n-C16:1) | periplasm | - | - | -
PAPA161pp: Phosphatidate phosphatase (periplasmic, n-C16:1) | H2O + 1,2-dihexadec-9-enoyl-sn-glycerol 3-phosphate → 1,2-Diacyl-sn-glycerol (dihexadec-9-enoyl, n-C16:1) + Phosphate | periplasm | - | ABE07027_1 | -
PLIPA1A161pp: Phospholipase A1 (phosphatidate, n-C16:1) (periplasm) | H2O + 1,2-dihexadec-9-enoyl-sn-glycerol 3-phosphate → 2-hexadec-9-enoyl-sn-glycerol 3-phosphate + Hexadecenoate (n-C16:1) | periplasm | - | ABE09801_1 | -
PLIPA2A161pp: Phospholipase A2 (phosphatidate, n-C16:1) (periplasm) | H2O + 1,2-dihexadec-9-enoyl-sn-glycerol 3-phosphate → 1-hexadec-9-enoyl-sn-glycerol 3-phosphate + H+ + Hexadecenoate (n-C16:1) | periplasm | - | ABE09801_1 | -
LPLIPAL1A161pp: Lysophospholipase L1 (2-acylglycerophosphotidate, n-C16:1) (periplasm) | 1-hexadec-9-enoyl-sn-glycerol 3-phosphate + H2O → Glycerol 3-phosphate + H+ + Hexadecenoate (n-C16:1) | periplasm | - | ABE06030_1 | -
PLIPA1G161pp: Phospholipase A1 (phosphatidylglycerol, n-C16:1) (periplasm) | H2O + Phosphatidylglycerol (dihexadec-9-enoyl, n-C16:1) → 2-Acyl-sn-glycero-3-phosphoglycerol (n-C16:1) + H+ + Hexadecenoate (n-C16:1) | periplasm | - | ABE09801_1 | -
PLIPA2G161pp: Phospholipase A2 (phosphatidylglycerol, n-C16:1) (periplasm) | H2O + Phosphatidylglycerol (dihexadec-9-enoyl, n-C16:1) → 1-Acyl-sn-glycero-3-phosphoglycerol (n-C16:1) + H+ + Hexadecenoate (n-C16:1) | periplasm | - | ABE09801_1 | -
LPLIPAL1G161pp: Lysophospholipase L1 (2-acylglycerophosphoglycerol, n-C16:1) (periplasm) | 1-Acyl-sn-glycero-3-phosphoglycerol (n-C16:1) + H2O → Glycerophosphoglycerol + H+ + Hexadecenoate (n-C16:1) | periplasm | - | ABE06030_1 | -
CLPNS180pp: Cardiolipin synthase (periplasmic, n-C18:0) | 2 Phosphatidylglycerol (dioctadecanoyl, n-C18:0) ⇌ Cardiolipin (tetraoctadecanoyl, n-C18:0) + Glycerol | periplasm | - | ABE06276_1 or ABE06651_1 or ABE06927_1 | -
CLPNH180pp: Cardiolipin hydrolase (periplasm, n-C18:0) | Cardiolipin (tetraoctadecanoyl, n-C18:0) + H2O → H+ + 1,2-dioctadecanoyl-sn-glycerol 3-phosphate + Phosphatidylglycerol (dioctadecanoyl, n-C18:0) | periplasm | - | - | -
PLIPA1A180pp: Phospholipase A1 (phosphatidate, n-C18:0) (periplasm) | H2O + 1,2-dioctadecanoyl-sn-glycerol 3-phosphate → 2-octadecanoyl-sn-glycerol 3-phosphate + Octadecanoate (n-C18:0) | periplasm | 3.1.1.32 | ABE09801_1 | -
PLIPA2A180pp: Phospholipase A2 (phosphatidate, n-C18:0) (periplasm) | H2O + 1,2-dioctadecanoyl-sn-glycerol 3-phosphate → 1-octadecanoyl-sn-glycerol 3-phosphate + H+ + Octadecanoate (n-C18:0) | periplasm | 3.1.1.4 | ABE09801_1 | -
LPLIPAL1A180pp: Lysophospholipase L1 (2-acylglycerophosphotidate, n-C18:0) (periplasm) | 1-octadecanoyl-sn-glycerol 3-phosphate + H2O → Glycerol 3-phosphate + H+ + Octadecanoate (n-C18:0) | periplasm | 3.1.1.5 | ABE06030_1 | -
PLIPA1G180pp: Phospholipase A1 (phosphatidylglycerol, n-C18:0) (periplasm) | H2O + Phosphatidylglycerol (dioctadecanoyl, n-C18:0) → 2-Acyl-sn-glycero-3-phosphoglycerol (n-C18:0) + H+ + Octadecanoate (n-C18:0) | periplasm | - | ABE09801_1 | -
PLIPA2G180pp: Phospholipase A2 (phosphatidylglycerol, n-C18:0) (periplasm) | H2O + Phosphatidylglycerol (dioctadecanoyl, n-C18:0) → 1-Acyl-sn-glycero-3-phosphoglycerol (n-C18:0) + H+ + Octadecanoate (n-C18:0) | periplasm | - | ABE09801_1 | -
LPLIPAL1G180pp: Lysophospholipase L1 (2-acylglycerophosphoglycerol, n-C18:0) (periplasm) | 1-Acyl-sn-glycero-3-phosphoglycerol (n-C18:0) + H2O → Glycerophosphoglycerol + H+ + Octadecanoate (n-C18:0) | periplasm | - | ABE06030_1 | -
CLPNS181pp: Cardiolipin synthase (periplasmic, n-C18:1) | 2 Phosphatidylglycerol (dioctadec-11-enoyl, n-C18:1) ⇌ Cardiolipin (tetraoctadec-11-enoyl, n-C18:1) + Glycerol | periplasm | - | ABE06276_1 or ABE06651_1 or ABE06927_1 | -
CLPNH181pp: Cardiolipin hydrolase (periplasm, n-C18:1) | Cardiolipin (tetraoctadec-11-enoyl, n-C18:1) + H2O → H+ + 1,2-dioctadec-11-enoyl-sn-glycerol 3-phosphate + Phosphatidylglycerol (dioctadec-11-enoyl, n-C18:1) | periplasm | - | - | -
PAPA181pp: Phosphatidate phosphatase (periplasmic, n-C18:1) | H2O + 1,2-dioctadec-11-enoyl-sn-glycerol 3-phosphate → 1,2-Diacyl-sn-glycerol (dioctadec-11-enoyl, n-C18:1) + Phosphate | periplasm | - | ABE07027_1 | -
PLIPA1A181pp: Phospholipase A1 (phosphatidate, n-C18:1) (periplasm) | H2O + 1,2-dioctadec-11-enoyl-sn-glycerol 3-phosphate → 2-octadec-11-enoyl-sn-glycerol 3-phosphate + Octadecenoate (n-C18:1) | periplasm | - | ABE09801_1 | -
PLIPA2A181pp: Phospholipase A2 (phosphatidate, n-C18:1) (periplasm) | H2O + 1,2-dioctadec-11-enoyl-sn-glycerol 3-phosphate → 1-octadec-11-enoyl-sn-glycerol 3-phosphate + H+ + Octadecenoate (n-C18:1) | periplasm | - | ABE09801_1 | -
LPLIPAL1A181pp: Lysophospholipase L1 (2-acylglycerophosphotidate, n-C18:1) (periplasm) | 1-octadec-11-enoyl-sn-glycerol 3-phosphate + H2O → Glycerol 3-phosphate + H+ + Octadecenoate (n-C18:1) | periplasm | - | ABE06030_1 | -
PLIPA1G181pp: Phospholipase A1 (phosphatidylglycerol, n-C18:1) (periplasm) | H2O + Phosphatidylglycerol (dioctadec-11-enoyl, n-C18:1) → 2-Acyl-sn-glycero-3-phosphoglycerol (n-C18:1) + H+ + Octadecenoate (n-C18:1) | periplasm | - | ABE09801_1 | -
PLIPA2G181pp: Phospholipase A2 (phosphatidylglycerol, n-C18:1) (periplasm) | H2O + Phosphatidylglycerol (dioctadec-11-enoyl, n-C18:1) → 1-Acyl-sn-glycero-3-phosphoglycerol (n-C18:1) + H+ + Octadecenoate (n-C18:1) | periplasm | - | ABE09801_1 | -
LPLIPAL1G181pp: Lysophospholipase L1 (2-acylglycerophosphoglycerol, n-C18:1) (periplasm) | 1-Acyl-sn-glycero-3-phosphoglycerol (n-C18:1) + H2O → Glycerophosphoglycerol + H+ + Octadecenoate (n-C18:1) | periplasm | - | ABE06030_1 | -
PGPP140pp: Phosphatidylglycerol phosphate phosphatase (periplasm, n-C14:0) | H2O + Phosphatidylglycerophosphate (ditetradecanoyl, n-C14:0) → Phosphatidylglycerol (ditetradecanoyl, n-C14:0) + Phosphate | periplasm | - | ABE05942_1 or ABE07027_1 | -
PGPP141pp: Phosphatidylglycerol phosphate phosphatase (periplasm, n-C14:1) | H2O + Phosphatidylglycerophosphate (ditetradec-7-enoyl, n-C14:1) → Phosphatidylglycerol (ditetradec-7-enoyl, n-C14:1) + Phosphate | periplasm | - | ABE05942_1 or ABE07027_1 | -
PGPP160pp: Phosphatidylglycerol phosphate phosphatase (periplasm, n-C16:0) | H2O + Phosphatidylglycerophosphate (dihexadecanoyl, n-C16:0) → Phosphatidylglycerol (dihexadecanoyl, n-C16:0) + Phosphate | periplasm | 3.1.3.27 | ABE05942_1 or ABE07027_1 | -
PGPP161pp: Phosphatidylglycerol phosphate phosphatase (periplasm, n-C16:1) | H2O + Phosphatidylglycerophosphate (dihexadec-9-enoyl, n-C16:1) → Phosphatidylglycerol (dihexadec-9-enoyl, n-C16:1) + Phosphate | periplasm | 3.1.3.27 | ABE05942_1 or ABE07027_1 | -
PGPP180pp: Phosphatidylglycerol phosphate phosphatase (periplasm, n-C18:0) | H2O + Phosphatidylglycerophosphate (dioctadecanoyl, n-C18:0) → Phosphatidylglycerol (dioctadecanoyl, n-C18:0) + Phosphate | periplasm | 3.1.3.27 | ABE05942_1 or ABE07027_1 | -
PGPP181pp: Phosphatidylglycerol phosphate phosphatase (periplasm, n-C18:1) | H2O + Phosphatidylglycerophosphate (dioctadec-11-enoyl, n-C18:1) → Phosphatidylglycerol (dioctadec-11-enoyl, n-C18:1) + Phosphate | periplasm | 3.1.3.27 | ABE05942_1 or ABE07027_1 | -
PLIPA1E120pp: Phospholipase A1 (phosphatidylethanolamine, n-C12:0) (periplasm) | H2O + Phosphatidylethanolamine (didodecanoyl, n-C12:0) → 2-Acyl-sn-glycero-3-phosphoethanolamine (n-C12:0) + Dodecanoate (n-C12:0) + H+ | periplasm | - | ABE09801_1 | -
PLIPA1E140pp: Phospholipase A1 (phosphatidylethanolamine, n-C14:0) (periplasm) | H2O + Phosphatidylethanolamine (ditetradecanoyl, n-C14:0) → 2-Acyl-sn-glycero-3-phosphoethanolamine (n-C14:0) + H+ + Tetradecanoate (n-C14:0) | periplasm | - | ABE09801_1 | -
PLIPA1E141pp: Phospholipase A1 (phosphatidylethanolamine, n-C14:1) (periplasm) | H2O + Phosphatidylethanolamine (ditetradec-7-enoyl, n-C14:1) → 2-Acyl-sn-glycero-3-phosphoethanolamine (n-C14:1) + H+ + Tetradecenoate (n-C14:1) | periplasm | - | ABE09801_1 | -
PLIPA1E160pp: Phospholipase A1 (phosphatidylethanolamine, n-C16:0) (periplasm) | H2O + Phosphatidylethanolamine (dihexadecanoyl, n-C16:0) → 2-Acyl-sn-glycero-3-phosphoethanolamine (n-C16:0) + H+ + Hexadecanoate (n-C16:0) | periplasm | 3.1.1.32 | ABE09801_1 | -
PLIPA1E161pp: Phospholipase A1 (phosphatidylethanolamine, n-C16:1) (periplasm) | H2O + Phosphatidylethanolamine (dihexadec-9enoyl, n-C16:1) → 2-Acyl-sn-glycero-3-phosphoethanolamine (n-C16:1) + H+ + Hexadecenoate (n-C16:1) | periplasm | - | ABE09801_1 | -
PLIPA1E180pp: Phospholipase A1 (phosphatidylethanolamine, n-C18:0) (periplasm) | H2O + Phosphatidylethanolamine (dioctadecanoyl, n-C18:0) → 2-Acyl-sn-glycero-3-phosphoethanolamine (n-C18:0) + H+ + Octadecanoate (n-C18:0) | periplasm | 3.1.1.32 | ABE09801_1 | -
PLIPA1E181pp: Phospholipase A1 (phosphatidylethanolamine, n-C18:1) (periplasm) | H2O + Phosphatidylethanolamine (dioctadec-11-enoyl, n-C18:1) → 2-Acyl-sn-glycero-3-phosphoethanolamine (n-C18:1) + H+ + Octadecenoate (n-C18:1) | periplasm | - | ABE09801_1 | -
PLIPA2E120pp: Phospholipase A2 (phosphatidylethanolamine, n-C12:0) (periplasm) | H2O + Phosphatidylethanolamine (didodecanoyl, n-C12:0) → 1-Acyl-sn-glycero-3-phosphoethanolamine (n-C12:0) + Dodecanoate (n-C12:0) + H+ | periplasm | - | ABE09801_1 | -
LPLIPAL1E120pp: Lysophospholipase L1 (2-acylglycerophosphoethanolamine, n-C12:0) (periplasm) | 1-Acyl-sn-glycero-3-phosphoethanolamine (n-C12:0) + H2O → Dodecanoate (n-C12:0) + Sn-Glycero-3-phosphoethanolamine + H+ | periplasm | - | ABE06030_1 | -
GPDDA2pp: Glycerophosphodiester phosphodiesterase (Glycerophosphoethanolamine) | Sn-Glycero-3-phosphoethanolamine + H2O → Ethanolamine + Glycerol 3-phosphate + H+ | periplasm | 3.1.4.46 | ABE07986_1 | -
PLIPA2E140pp: Phospholipase A2 (phosphatidylethanolamine, n-C14:0) (periplasm) | H2O + Phosphatidylethanolamine (ditetradecanoyl, n-C14:0) → 1-Acyl-sn-glycero-3-phosphoethanolamine (n-C14:0) + H+ + Tetradecanoate (n-C14:0) | periplasm | - | ABE09801_1 | -
LPLIPAL1E140pp: Lysophospholipase L1 (2-acylglycerophosphoethanolamine, n-C14:0) (periplasm) | 1-Acyl-sn-glycero-3-phosphoethanolamine (n-C14:0) + H2O → Sn-Glycero-3-phosphoethanolamine + H+ + Tetradecanoate (n-C14:0) | periplasm | - | ABE06030_1 | -
PLIPA2E141pp: Phospholipase A2 (phosphatidylethanolamine, n-C14:1) (periplasm) | H2O + Phosphatidylethanolamine (ditetradec-7-enoyl, n-C14:1) → 1-Acyl-sn-glycero-3-phosphoethanolamine (n-C14:1) + H+ + Tetradecenoate (n-C14:1) | periplasm | - | ABE09801_1 | -
LPLIPAL1E141pp: Lysophospholipase L1 (2-acylglycerophosphoethanolamine, n-C14:1) (periplasm) | 1-Acyl-sn-glycero-3-phosphoethanolamine (n-C14:1) + H2O → Sn-Glycero-3-phosphoethanolamine + H+ + Tetradecenoate (n-C14:1) | periplasm | - | ABE06030_1 | -
PLIPA2E160pp: Phospholipase A2 (phosphatidylethanolamine, n-C16:0) (periplasm) | H2O + Phosphatidylethanolamine (dihexadecanoyl, n-C16:0) → 1-Acyl-sn-glycero-3-phosphoethanolamine (n-C16:0) + H+ + Hexadecanoate (n-C16:0) | periplasm | - | ABE09801_1 | -
LPLIPAL1E160pp: Lysophospholipase L1 (2-acylglycerophosphoethanolamine, n-C16:0) (periplasm) | 1-Acyl-sn-glycero-3-phosphoethanolamine (n-C16:0) + H2O → Sn-Glycero-3-phosphoethanolamine + H+ + Hexadecanoate (n-C16:0) | periplasm | - | ABE06030_1 | -
PLIPA2E161pp: Phospholipase A2 (phosphatidylethanolamine, n-C16:1) (periplasm) | H2O + Phosphatidylethanolamine (dihexadec-9enoyl, n-C16:1) → 1-Acyl-sn-glycero-3-phosphoethanolamine (n-C16:1) + H+ + Hexadecenoate (n-C16:1) | periplasm | - | ABE09801_1 | -
LPLIPAL1E161pp: Lysophospholipase L1 (2-acylglycerophosphoethanolamine, n-C16:1) (periplasm) | 1-Acyl-sn-glycero-3-phosphoethanolamine (n-C16:1) + H2O → Sn-Glycero-3-phosphoethanolamine + H+ + Hexadecenoate (n-C16:1) | periplasm | - | ABE06030_1 | -
PLIPA2E180pp: Phospholipase A2 (phosphatidylethanolamine, n-C18:0) (periplasm) | H2O + Phosphatidylethanolamine (dioctadecanoyl, n-C18:0) → 1-Acyl-sn-glycero-3-phosphoethanolamine (n-C18:0) + H+ + Octadecanoate (n-C18:0) | periplasm | - | ABE09801_1 | -
LPLIPAL1E180pp: Lysophospholipase L1 (2-acylglycerophosphoethanolamine, n-C18:0) (periplasm) | 1-Acyl-sn-glycero-3-phosphoethanolamine (n-C18:0) + H2O → Sn-Glycero-3-phosphoethanolamine + H+ + Octadecanoate (n-C18:0) | periplasm | - | ABE06030_1 | -
PLIPA2E181pp: Phospholipase A2 (phosphatidylethanolamine, n-C18:1) (periplasm) | H2O + Phosphatidylethanolamine (dioctadec-11-enoyl, n-C18:1) → 1-Acyl-sn-glycero-3-phosphoethanolamine (n-C18:1) + H+ + Octadecenoate (n-C18:1) | periplasm | - | ABE09801_1 | -
LPLIPAL1E181pp: Lysophospholipase L1 (2-acylglycerophosphoethanolamine, n-C18:1) (periplasm) | 1-Acyl-sn-glycero-3-phosphoethanolamine (n-C18:1) + H2O → Sn-Glycero-3-phosphoethanolamine + H+ + Octadecenoate (n-C18:1) | periplasm | - | ABE06030_1 | -